Histidine metabolism in Streptococcus thermophilus LMG 18311
Subsystem of AGORA 1.03 Streptococcus thermophilus LMG 18311, a genome-scale metabolic model of Streptococcus thermophilus LMG 18311. It holds 6 reactions and 4 genes.

reaction | equation | compartment | EC | gene rule | PMID
HISD: Histidase | L-histidine => Ammonium + Urocanate | cytosol | - | 264199.4.peg.1297 | -
URCN: Urocanase | H2O + Urocanate => 4-Imidazolone-5-propanoate | cytosol | 4.2.1.49 | 264199.4.peg.1299 | -
IZPN: Imidazolonepropionase | 4-Imidazolone-5-propanoate + H2O => N-Formimidoyl-L-glutamate + H+ | cytosol | 3.5.2, 3.5.2.7 | - | -
GluForTx: Glutamate Formimidoyltransferase | N-Formimidoyl-L-glutamate + H+ + 5,6,7,8-Tetrahydrofolate => 5-Formiminotetrahydrofolate + L-glutamate(1-) | cytosol | 2.1.2.5, 4.3.1.4 | - | -
HISTP: histidinol-phosphatase | H2O + L-Histidinol phosphate => L-Histidinol + phosphate | cytosol | 3.1.3.15 | 264199.4.peg.1214 | -
INHINDH: iad[c] amidohydrolase | H2O + Indole-3-acetamide => indole-3-acetate + Ammonium | cytosol | - | 264199.4.peg.465 | -

Genes: 264199.4.peg.1297, 264199.4.peg.1214, 264199.4.peg.465, 264199.4.peg.1299